One subsystem of Path2Models BMID000000140348, a genome-scale metabolic model of Rickettsia bellii (strain OSU 85-389): 2 reactions and 2 genes.
The model assigns no subsystems; reactions are grouped by the KEGG pathway of their KEGG reaction, so a group may be only a fragment of its pathway. Arrows are two-way because the pipeline did not curate directions.

reaction | equation | compartment | EC | gene rule | PMID
acyl-CoA:1-acyl-sn-glycerol-3-phosphate 2-O-acyltransferase | a 1,2-diacylglycerol-3-phosphate + CoA <-> 1-acyl-sn-glycerol 3-phosphate + acyl-CoA | intracellular | 2.3.1.51 | A1I_05065 or MetaCyc_GH75_954_MONOMER | -
acyl-CoA:sn-glycerol-3-phosphate 1-O-acyltransferase | CoA + 1-acyl-sn-glycerol 3-phosphate <-> acyl-CoA + sn-glycerol 3-phosphate(2-) | intracellular | 2.3.1.15 | - | -

Genes: A1I_05065, MetaCyc_GH75_954_MONOMER

Subsystem: Glycerolipid metabolism